SRR9205559.asm1 (Gibbons-Lab/2021_microbiome_course_data): Histidine metabolism
Organism: an organism or community that the file does not name
18 reactions and 18 genes.
The model file names no subsystems; reactions are grouped by the subsystem or pathway that their identifiers have in BiGG, VMH, KEGG or MetaCyc, so a group may be only a fragment of its pathway.

- N-Formyl-L-glutamate + H2O => Formate + L-Glutamate + H+ in the cytosol. N Formyl L glutamate amidohydrolase, no gene assigned.
- L-Glutamate + 3-(Imidazol-4-yl)-2-oxopropyl phosphate => 2-Oxoglutarate + L-Histidinol phosphate in the cytosol. Histidinol-phosphate transaminase (EC 2.6.1.9), encoded by k141_21_30 or k141_85_24 or k141_93_23 or (k141_55_25 and k141_77_103) or (k141_55_25 and k141_85_24).
- H2O + L-Histidinol phosphate => L-Histidinol + Phosphate in the cytosol. Histidinol-phosphatase (EC 3.1.3.15), encoded by k141_21_31 or k141_7_83.
- H2O + L-Histidinol + 2 NAD+ => 3 H+ + L-Histidine + 2 NADH in the cytosol. Histidinol dehydrogenase, cytosol (EC 1.1.1.23), encoded by k141_21_29.
- L-Histidine => Ammonium + Urocanate in the cytosol. Histidase r (EC 4.3.1.3), encoded by k141_30_70.
- H2O + Urocanate => 4-Imidazolone-5-propanoate in the cytosol. Urocanase (EC 4.2.1.49), encoded by k141_30_66.
- 4-Imidazolone-5-propanoate + H2O => N-Formimidoyl-L-glutamate in the cytosol. Imidazolonepropionase (EC 3.5.2.7), encoded by k141_30_68.
- N-Formimidoyl-L-glutamate + 5,6,7,8-Tetrahydrofolate => 5-Formiminotetrahydrofolate + L-Glutamate in the cytosol. Formimidoyltransferase cyclodeaminase (EC 2.1.2.5, 4.3.1.4), encoded by k141_30_67.
- H2O + L-Histidinol + 2 NAD+ => 3 H+ + L-Histidine + 2 NADH in the cytosol. Histidinol dehydrogenase (EC 1.1.1.23), encoded by k141_21_29.
- L-Histidinol + NAD+ <=> H+ + L-histidinal + NADH in the cytosol. Histidinol dehydrogenase step (Histidinal forming), encoded by k141_21_29.
- H2O + L-histidinal + NAD+ => 2 H+ + L-Histidine + NADH in the cytosol. Histidinol dehydrogenase (histidine forming), encoded by k141_21_29.
- ATP + Alpha-D-Ribose 5-phosphate <=> AMP + H+ + 5-Phospho-alpha-D-ribose 1-diphosphate in the cytosol. Phosphoribosylpyrophosphate synthetase (EC 2.7.6.1), encoded by k141_42_235.
- ATP + 5-Phospho-alpha-D-ribose 1-diphosphate => Diphosphate + 1-(5-Phosphoribosyl)-ATP in the cytosol. ATP phosphoribosyltransferase (EC 2.4.2.17), encoded by k141_21_28.
- H2O + 1-(5-Phosphoribosyl)-ATP => H+ + Diphosphate + 1-(5-Phosphoribosyl)-AMP in the cytosol. Phosphoribosyl-ATP pyrophosphatase (EC 3.6.1.31), encoded by k141_21_29 or k141_55_22 or k141_87_38.
- H2O + 1-(5-Phosphoribosyl)-AMP => 1-(5-Phosphoribosyl)-5-[(5-phosphoribosylamino)methylideneamino]imidazole-4-carboxamide in the cytosol. Phosphoribosyl-AMP cyclohydrolase (EC 3.5.4.19), encoded by k141_21_29 or k141_55_22.
- 1-(5-Phosphoribosyl)-5-[(5-phosphoribosylamino)methylideneamino]imidazole-4-carboxamide <=> 5-[(5-phospho-1-deoxyribulos-1-ylamino)methylideneamino]-1-(5-phosphoribosyl)imidazole-4-carboxamide in the cytosol. 1-(5-phosphoribosyl)-5-[(5-phosphoribosylamino)methylideneamino)imidazole-4-carboxamide isomerase (EC 5.3.1.16), encoded by k141_55_24.
- L-Glutamine + 5-[(5-phospho-1-deoxyribulos-1-ylamino)methylideneamino]-1-(5-phosphoribosyl)imidazole-4-carboxamide => 5-Amino-1-(5-Phospho-D-ribosyl)imidazole-4-carboxamide + D-erythro-1-(Imidazol-4-yl)glycerol 3-phosphate + L-Glutamate + H+ in the cytosol. Imidazole-glycerol-3-phosphate synthase (EC 2.4.2.-, 4.1.3.-), encoded by k141_55_23 or k141_55_25 or (k141_55_23 and k141_55_25).
- D-erythro-1-(Imidazol-4-yl)glycerol 3-phosphate => H2O + 3-(Imidazol-4-yl)-2-oxopropyl phosphate in the cytosol. Imidazoleglycerol-phosphate dehydratase (EC 4.2.1.19), encoded by k141_21_31.

Genes: k141_21_28, k141_30_67, k141_21_29, k141_30_70, k141_21_31, k141_7_83, k141_21_30, k141_85_24, k141_93_23, k141_55_25, k141_77_103, k141_55_23, k141_30_68, k141_55_22, k141_87_38, k141_55_24, k141_42_235, k141_30_66